A KEGG organism pathway
Organism: Bacillus sp. B25(2016b) (Prokaryotes > Bacteria > Bacilli > Bacillus)
Derived from the reference map by orthology, which does not show that the pathway is active here.
Only part of this genome's gene assignments is listed here.

[Reactions]
UTP => CTP. ATP + UTP + Ammonia <=> ADP + Orthophosphate + CTP (R00571, EC 6.3.4.2). Catalysed by CTP synthase: BAQ53_25060.
UTP => CTP. ATP + UTP + L-Glutamine + H2O <=> ADP + Orthophosphate + CTP + L-Glutamate (R00573, EC 6.3.4.2). Catalysed by CTP synthase: BAQ53_25060.
Uridine <=> Uracil. Uridine + Orthophosphate <=> Uracil + alpha-D-Ribose 1-phosphate (R01876, EC 2.4.2.2). Catalysed by pyrimidine-nucleoside phosphorylase: deoA (BAQ53_08750), deoA (BAQ53_18975).
Cytidine <=> Cytosine. Cytidine + Orthophosphate <=> Cytosine + alpha-D-Ribose 1-phosphate (R02296, EC 2.4.2.2). Catalysed by pyrimidine-nucleoside phosphorylase: deoA.
Thymidine <=> Thymine. Thymidine + Orthophosphate <=> Thymine + 2-Deoxy-D-ribose 1-phosphate (R01570, EC 2.4.2.2). Catalysed by pyrimidine-nucleoside phosphorylase: deoA.

The pathway described above: Nucleotide metabolism - Bacillus sp. B25(2016b)
KEGG pathway babz01232
Class: Pathway map
